Exchange/demand reaction in Bacillus cereus BAG5X12 1
Subsystem of AGORA2 Bacillus cereus BAG5X12 1, a genome-scale metabolic model of Bacillus cereus BAG5X12 1, version 2.01. It holds 208 reactions and 131 genes.

1. Demand for ATP, Cytosolic (DM_atp_c_)
   ATP + H2O → ADP + H+ + phosphate  (cytosol)

2. DNA replication (dreplication)
   → DNA replication  (cytosol)
   Genes: (IEG_RS04540 or WP_000375170.1) and (WP_000982014.1 or WP_000981966.1 or IEG_RS13860 or IEG_RS25560) and IEG_RS05490 and IEG_RS01825 and (WP_000435982.1 or IEG_RS25660) and (IEG_RS03335 or WP_000528224.1) and unknown gene and IEG_RS00075 and (WP_000428017.1 or IEG_RS25640) and unknown gene and (IEG_RS11200 or IEG_RS25645) and (IEG_RS16705 or IEG_RS13085 or IEG_RS06195 or IEG_RS25870) and IEG_RS06850 and IEG_RS22600 and IEG_RS06845 and IEG_RS05595 and (IEG_RS25665 or WP_001282864.1) and IEG_RS01950 and IEG_RS22605 and IEG_RS03180 and IEG_RS00115 and IEG_RS04530 and (WP_001286963.1 or IEG_RS05670)

3. Protein biosynthesis (pbiosynthesis)
   → Protein biosynthesis  (cytosol)
   Genes: IEG_RS01975 and IEG_RS00355 and (IEG_RS24995 or IEG_RS13830) and IEG_RS22525 and IEG_RS27600 and IEG_RS27620 and (IEG_RS03085 or IEG_RS03470 or IEG_RS27770) and IEG_RS27750 and IEG_RS25565 and IEG_RS27745 and IEG_RS27565 and IEG_RS27635 and IEG_RS02050 and IEG_RS00150 and IEG_RS01110 and IEG_RS02860 and IEG_RS00035 and IEG_RS27525 and IEG_RS27690 and IEG_RS27570 and IEG_RS27650 and (IEG_RS13040 or IEG_RS01965) and IEG_RS05545 and IEG_RS05225 and IEG_RS27655 and IEG_RS27640 and IEG_RS02045 and unknown gene and IEG_RS27680 and IEG_RS27560 and unknown gene and IEG_RS27605 and (IEG_RS00285 or WP_000655459.1) and IEG_RS03250 and IEG_RS27615 and IEG_RS24835 and IEG_RS25635 and (IEG_RS02785 or IEG_RS13780) and unknown gene and IEG_RS27795 and IEG_RS22535 and IEG_RS27660 and IEG_RS01575 and IEG_RS27665 and IEG_RS27645 and IEG_RS27695 and IEG_RS02040 and IEG_RS05700 and IEG_RS02580 and IEG_RS02505 and IEG_RS27670 and IEG_RS05795 and IEG_RS27625 and IEG_RS05615 and IEG_RS01980 and IEG_RS27685 and IEG_RS03185 and IEG_RS27630 and IEG_RS05635 and (IEG_RS01560 or IEG_RS23590) and IEG_RS27715 and IEG_RS27520 and IEG_RS22530 and IEG_RS27675 and IEG_RS27710 and IEG_RS27595 and IEG_RS27805 and IEG_RS25555 and (IEG_RS08110 or IEG_RS18340) and IEG_RS27550 and IEG_RS02570 and IEG_RS27610 and (IEG_RS13805 or IEG_RS05365) and IEG_RS25540 and (IEG_RS05500 or WP_000598804.1) and IEG_RS02780 and IEG_RS27740

4. RNA transcription (rtranscription)
   → RNA transcription  (cytosol)
   Genes: IEG_RS27725 and IEG_RS27555 and IEG_RS05630 and IEG_RS16575 and (WP_000726621.1 or IEG_RS25630) and (WP_000764066.1 or IEG_RS03340) and unknown gene and IEG_RS27730 and IEG_RS05755 and IEG_RS05590 and unknown gene and IEG_RS25500 and IEG_RS25505

Boundary reactions, cytosol, leaves the system: 2-(Hydroxymethyl)phenol; 4-Hydroxy-benzyl alcohol; 5-deoxyribose; 5-Methylthio-D-ribose; S-Adenosyl-4-methylthio-2-oxobutanoate; Hydroquinone; Sodium; Biotin; 5-Deoxyadenosine; teichuronic acid (GlcA + GalNac, 45 repeating unit); [ThiS protein].

Boundary reactions, cytosol, both ways: 4,5-dihydroxy-2,3-pentanedione; Produced biomass; Peptidoglycan polymer (n-1 subunits); Sulfur; Thiocarboxy-[ThiS protein].

Boundary reactions, extracellular space, both ways: 2-Hydroxyphenylacetate; 2-Oxobutanoate; (3,4-dihydroxyphenyl)acetate; 3-Hydroxyphenylacetate; 4-Aminobutanoate; 5-Aminosalicylic Acid (Mesalamine); 5-Fluorouracil; 7-Aminoclonazepam; chenodeoxycholate; L-cysteate(1-); Tyr-194 of apo-glycogenin protein (primer for glycogen synthesis); Acetate; N-Acetyl-5-Aminosalicylic Acid; Acetoacetate; Acetaldehyde; N-acetyl-D-glucosamine; N-Acetylisoniazid; (R)-Acetoin; Adenosine; Adenosylcobalamin; D-alanine; L-alanine; L-alanyl-L-aspartate; L-alanyl-L-glutamine; L-alanyl-L-glutamate; L-alanylglycine; L-alanyl-L-histidine; L-alanyl-L-leucine; L-alanyl-L-threonine; 7-Amino Nitrozepam; Arbutin; L-arginine; Arsenobetaine; L-asparagine; arsenite; arsenate; L-aspartate; (R)-3-hydroxybutyrate; R R 2 3 Butanediol; Biotin; Butyrate; butanesulfonate; benzoate; Benzamide; calcium(2+); Cadmium; cellobiose; L-cysteinylglycine; Chloramphenicol; Choline; Cholate; Citrate; Chloride; Carbon dioxide; Co2+; crotonobetaine; Cu2+; L-cysteine; Clonazepam; deoxycholic acid; Dextrin; Gemcitabine; 2,2-Difluorodeoxyuridine; glycochenodeoxycholate; 2-deoxy-D-ribose; ethanesulfonate; Ethanol; 5-Fluorocytosine; Fe2+; Fe3+; Ferrichrome; Folate; Formate; D-Fructose; galactitol; D-Glucosamine; gamma-butyrobetaine; glycolaldehyde; glycocholate; D-glucose; D-gluconate; L-glutamine; L-glutamate; Glycine; Glycyl-L-asparagine; Glycyl-L-aspartate; glycine betaine; Glycerol; Glycerol 3-phosphate; Gly-Cys; Glycyl-L-glutamine; Glycyl-L-glutamate; glycogen, structure 2 (glycogenin-1,6-{7[1,4-Glc], 4[1,4-Glc]}); glycogen, structure 4 (glycogenin-1,6-{2[1,4-Glc], [1,4-Glc]}); glycogen, structure 5 (glycogenin-2[1,4-Glc]); Glycylleucine; Glycyl-L-methionine; Glycylphenylalanine; Glycylproline; Glycyl-L-tyrosine; proton; Water; Hydrogen sulfide; hexanesulfonate; Hg2+; L-histidine; Hypoxanthine; L-isoleucine; Isethionic acid; Isoniazid; potassium; Kestose (2 fru, 1 glc inulin-type fructo-oligosaccharide); Kestopentaose (4 fru, 1 glc inulin-type fructo-oligosaccharide); Kestotetraose (3 fru, 1 glc inulin-type fructo-oligosaccharide); D-lactate; L-lactate; L-leucine; L-lysine; Maltose; Maltohexaose; maltotriose; D-Mannose; methanol; D-Methionine; L-methionine; L-methionyl-L-alanine; L-methionine-R-sulfoxide; L-Methionine Sulfoxide; magnesium; Mn2+; D-Mannitol; Molybdate; 3-(n-Morpholino)Propanesulfonic Acid; Menaquinone 7; Menaquinone 8; methanesulfonate; Sodium; Nicotinate; Nitrosochloramphenicol; Ammonium; nickel; Nitrite; Nitrate; Nitrazepam, Benzalin, Neozepam; O2; Ornithine; Orotate; oxalate(2-); Lead; L-phenylalanine.

Boundary reactions, extracellular space, both ways: Protoheme; hydrogenphosphate; Pimelate; (R)-Pantothenate; Diphosphate; L-proline; Putrescine; Pyruvate; R406; R788 (Fostamatinib); D-ribose; Riboflavin; Salicin; D-glucitol; D-serine; L-serine; sulfate; Spermidine; starch, structure 1 (1,6-{7[1,4-Glc], 4[1,4-Glc]}); starch, structure 2 (1,6-{2[1,4-Glc], [1,4-Glc]}); Succinate; Sucrose; sulfoacetate; Taurine; taurocholate; taurochenodeoxycholate; Taurodeoxycholic acid; Thiamin; L-threonine; Trehalose; L-tryptophan; thiosulfate(2-); L-tyrosine; uracil; Urea; L-valine; Xanthine; Zinc.